ecYeast9-basic (HanhanXioyoge/ECOMAP): Transport (part 20 of 32)
Organism: Saccharomyces cerevisiae S288C
4399 reactions and 664 genes.
The model file names no subsystems; reactions are grouped by the subsystem or pathway that their identifiers have in BiGG, VMH, KEGG or MetaCyc, so a group may be only a fragment of its pathway.

2453. MLCL (1-16:1, 2-18:1, 4-16:1):PC (1-16:0, 2-18:1) acyltransferase, mitochondrial membrane, EC 2.3.1.23
   monolysocardiolipin (1-16:1, 2-18:1, 4-16:1) [mitochondrial membrane] + phosphatidylcholine (1-16:0, 2-18:1) [mitochondrial membrane] + 0.363687 prot_pool [cytoplasm] -> cardiolipin (1-16:1, 2-18:1, 3-18:1, 4-16:1) [mitochondrial membrane] + 1-acylglycerophosphocholine (16:0) [mitochondrial membrane]
   Genes: TAZ1 [YPR140W]

2454. MLCL (2-18:1, 3-18:1, 4-16:1):PC (1-16:0, 2-16:1) acyltransferase, mitochondrial membrane (reversible), EC 2.3.1.23
   cardiolipin (1-16:1, 2-18:1, 3-18:1, 4-16:1) [mitochondrial membrane] + 1-acylglycerophosphocholine (16:0) [mitochondrial membrane] + 0.363687 prot_pool [cytoplasm] -> monolysocardiolipin (2-18:1, 3-18:1, 4-16:1) [mitochondrial membrane] + phosphatidylcholine (1-16:0, 2-16:1) [mitochondrial membrane]
   Genes: TAZ1 [YPR140W]

2455. MLCL (2-18:1, 3-18:1, 4-16:1):PC (1-16:0, 2-16:1) acyltransferase, mitochondrial membrane, EC 2.3.1.23
   monolysocardiolipin (2-18:1, 3-18:1, 4-16:1) [mitochondrial membrane] + phosphatidylcholine (1-16:0, 2-16:1) [mitochondrial membrane] + 0.363687 prot_pool [cytoplasm] -> cardiolipin (1-16:1, 2-18:1, 3-18:1, 4-16:1) [mitochondrial membrane] + 1-acylglycerophosphocholine (16:0) [mitochondrial membrane]
   Genes: TAZ1 [YPR140W]

2456. MLCL (2-18:1, 3-18:1, 4-16:1):PC (1-16:1, 2-16:1) acyltransferase, mitochondrial membrane (reversible), EC 2.3.1.23
   cardiolipin (1-16:1, 2-18:1, 3-18:1, 4-16:1) [mitochondrial membrane] + 1-acylglycerophosphocholine (16:1) [mitochondrial membrane] + 0.363687 prot_pool [cytoplasm] -> monolysocardiolipin (2-18:1, 3-18:1, 4-16:1) [mitochondrial membrane] + phosphatidylcholine (1-16:1, 2-16:1) [mitochondrial membrane]
   Genes: TAZ1 [YPR140W]

2457. MLCL (2-18:1, 3-18:1, 4-16:1):PC (1-16:1, 2-16:1) acyltransferase, mitochondrial membrane, EC 2.3.1.23
   monolysocardiolipin (2-18:1, 3-18:1, 4-16:1) [mitochondrial membrane] + phosphatidylcholine (1-16:1, 2-16:1) [mitochondrial membrane] + 0.363687 prot_pool [cytoplasm] -> cardiolipin (1-16:1, 2-18:1, 3-18:1, 4-16:1) [mitochondrial membrane] + 1-acylglycerophosphocholine (16:1) [mitochondrial membrane]
   Genes: TAZ1 [YPR140W]

2458. MLCL (2-18:1, 3-18:1, 4-16:1):PC (1-18:0, 2-16:1) acyltransferase, mitochondrial membrane (reversible), EC 2.3.1.23
   cardiolipin (1-16:1, 2-18:1, 3-18:1, 4-16:1) [mitochondrial membrane] + 1-acylglycerophosphocholine (18:0) [mitochondrial membrane] + 0.363687 prot_pool [cytoplasm] -> monolysocardiolipin (2-18:1, 3-18:1, 4-16:1) [mitochondrial membrane] + phosphatidylcholine (1-18:0, 2-16:1) [mitochondrial membrane]
   Genes: TAZ1 [YPR140W]

2459. MLCL (2-18:1, 3-18:1, 4-16:1):PC (1-18:0, 2-16:1) acyltransferase, mitochondrial membrane, EC 2.3.1.23
   monolysocardiolipin (2-18:1, 3-18:1, 4-16:1) [mitochondrial membrane] + phosphatidylcholine (1-18:0, 2-16:1) [mitochondrial membrane] + 0.363687 prot_pool [cytoplasm] -> cardiolipin (1-16:1, 2-18:1, 3-18:1, 4-16:1) [mitochondrial membrane] + 1-acylglycerophosphocholine (18:0) [mitochondrial membrane]
   Genes: TAZ1 [YPR140W]

2460. MLCL (2-18:1, 3-18:1, 4-16:1):PC (1-18:1, 2-16:1) acyltransferase, mitochondrial membrane (reversible), EC 2.3.1.23
   cardiolipin (1-16:1, 2-18:1, 3-18:1, 4-16:1) [mitochondrial membrane] + 1-acylglycerophosphocholine (18:1) [mitochondrial membrane] + 0.363687 prot_pool [cytoplasm] -> monolysocardiolipin (2-18:1, 3-18:1, 4-16:1) [mitochondrial membrane] + phosphatidylcholine (1-18:1, 2-16:1) [mitochondrial membrane]
   Genes: TAZ1 [YPR140W]

2461. MLCL (2-18:1, 3-18:1, 4-16:1):PC (1-18:1, 2-16:1) acyltransferase, mitochondrial membrane, EC 2.3.1.23
   monolysocardiolipin (2-18:1, 3-18:1, 4-16:1) [mitochondrial membrane] + phosphatidylcholine (1-18:1, 2-16:1) [mitochondrial membrane] + 0.363687 prot_pool [cytoplasm] -> cardiolipin (1-16:1, 2-18:1, 3-18:1, 4-16:1) [mitochondrial membrane] + 1-acylglycerophosphocholine (18:1) [mitochondrial membrane]
   Genes: TAZ1 [YPR140W]

2462. MLCL (1-16:1, 2-18:1, 4-16:1):PC (1-16:0, 2-18:1) acyltransferase, mitochondrial membrane (reversible), EC 2.3.1.23
   cardiolipin (1-16:1, 2-18:1, 3-18:1, 4-16:1) [mitochondrial membrane] + 1-acylglycerophosphocholine (16:0) [mitochondrial membrane] + 0.363687 prot_pool [cytoplasm] -> monolysocardiolipin (1-16:1, 2-18:1, 4-16:1) [mitochondrial membrane] + phosphatidylcholine (1-16:0, 2-18:1) [mitochondrial membrane]
   Genes: TAZ1 [YPR140W]

2463. MLCL (1-16:1, 2-18:1, 4-16:1):PC (1-16:1, 2-18:1) acyltransferase, mitochondrial membrane, EC 2.3.1.23
   monolysocardiolipin (1-16:1, 2-18:1, 4-16:1) [mitochondrial membrane] + phosphatidylcholine (1-16:1, 2-18:1) [mitochondrial membrane] + 0.363687 prot_pool [cytoplasm] -> cardiolipin (1-16:1, 2-18:1, 3-18:1, 4-16:1) [mitochondrial membrane] + 1-acylglycerophosphocholine (16:1) [mitochondrial membrane]
   Genes: TAZ1 [YPR140W]

2464. MLCL (1-16:1, 2-18:1, 4-16:1):PC (1-16:1, 2-18:1) acyltransferase, mitochondrial membrane (reversible), EC 2.3.1.23
   cardiolipin (1-16:1, 2-18:1, 3-18:1, 4-16:1) [mitochondrial membrane] + 1-acylglycerophosphocholine (16:1) [mitochondrial membrane] + 0.363687 prot_pool [cytoplasm] -> monolysocardiolipin (1-16:1, 2-18:1, 4-16:1) [mitochondrial membrane] + phosphatidylcholine (1-16:1, 2-18:1) [mitochondrial membrane]
   Genes: TAZ1 [YPR140W]

2465. MLCL (1-16:1, 2-18:1, 4-16:1):PC (1-18:0, 2-18:1) acyltransferase, mitochondrial membrane, EC 2.3.1.23
   monolysocardiolipin (1-16:1, 2-18:1, 4-16:1) [mitochondrial membrane] + phosphatidylcholine (1-18:0, 2-18:1) [mitochondrial membrane] + 0.363687 prot_pool [cytoplasm] -> cardiolipin (1-16:1, 2-18:1, 3-18:1, 4-16:1) [mitochondrial membrane] + 1-acylglycerophosphocholine (18:0) [mitochondrial membrane]
   Genes: TAZ1 [YPR140W]

2466. MLCL (1-16:1, 2-18:1, 4-16:1):PC (1-18:0, 2-18:1) acyltransferase, mitochondrial membrane (reversible), EC 2.3.1.23
   cardiolipin (1-16:1, 2-18:1, 3-18:1, 4-16:1) [mitochondrial membrane] + 1-acylglycerophosphocholine (18:0) [mitochondrial membrane] + 0.363687 prot_pool [cytoplasm] -> monolysocardiolipin (1-16:1, 2-18:1, 4-16:1) [mitochondrial membrane] + phosphatidylcholine (1-18:0, 2-18:1) [mitochondrial membrane]
   Genes: TAZ1 [YPR140W]

2467. MLCL (1-16:1, 2-18:1, 4-16:1):PC (1-18:1, 2-18:1) acyltransferase, mitochondrial membrane, EC 2.3.1.23
   monolysocardiolipin (1-16:1, 2-18:1, 4-16:1) [mitochondrial membrane] + phosphatidylcholine (1-18:1, 2-18:1) [mitochondrial membrane] + 0.363687 prot_pool [cytoplasm] -> cardiolipin (1-16:1, 2-18:1, 3-18:1, 4-16:1) [mitochondrial membrane] + 1-acylglycerophosphocholine (18:1) [mitochondrial membrane]
   Genes: TAZ1 [YPR140W]

2468. MLCL (1-16:1, 2-18:1, 4-16:1):PC (1-18:1, 2-18:1) acyltransferase, mitochondrial membrane (reversible), EC 2.3.1.23
   cardiolipin (1-16:1, 2-18:1, 3-18:1, 4-16:1) [mitochondrial membrane] + 1-acylglycerophosphocholine (18:1) [mitochondrial membrane] + 0.363687 prot_pool [cytoplasm] -> monolysocardiolipin (1-16:1, 2-18:1, 4-16:1) [mitochondrial membrane] + phosphatidylcholine (1-18:1, 2-18:1) [mitochondrial membrane]
   Genes: TAZ1 [YPR140W]

2469. MLCL (2-18:1, 3-16:0, 4-16:1):PC (1-18:1, 2-18:1) acyltransferase, mitochondrial membrane, EC 2.3.1.23
   monolysocardiolipin (2-18:1, 3-16:0, 4-16:1) [mitochondrial membrane] + phosphatidylcholine (1-18:1, 2-18:1) [mitochondrial membrane] + 0.363687 prot_pool [cytoplasm] -> 1-acylglycerophosphocholine (18:1) [mitochondrial membrane] + cardiolipin (1-18:1, 2-18:1, 3-16:0, 4-16:1) [mitochondrial membrane]
   Genes: TAZ1 [YPR140W]

2470. MLCL (2-16:1, 3-16:0, 4-16:1):PC (1-18:1, 2-18:1) acyltransferase, mitochondrial membrane (reversible), EC 2.3.1.23
   cardiolipin (1-18:1, 2-16:1, 3-16:0, 4-16:1) [mitochondrial membrane] + 1-acylglycerophosphocholine (18:1) [mitochondrial membrane] + 0.363687 prot_pool [cytoplasm] -> monolysocardiolipin (2-16:1, 3-16:0, 4-16:1) [mitochondrial membrane] + phosphatidylcholine (1-18:1, 2-18:1) [mitochondrial membrane]
   Genes: TAZ1 [YPR140W]

2471. MLCL (2-18:1, 3-16:1, 4-16:1):PC (1-18:1, 2-18:1) acyltransferase, mitochondrial membrane, EC 2.3.1.23
   monolysocardiolipin (2-18:1, 3-16:1, 4-16:1) [mitochondrial membrane] + phosphatidylcholine (1-18:1, 2-18:1) [mitochondrial membrane] + 0.363687 prot_pool [cytoplasm] -> 1-acylglycerophosphocholine (18:1) [mitochondrial membrane] + cardiolipin (1-18:1, 2-18:1, 3-16:1, 4-16:1) [mitochondrial membrane]
   Genes: TAZ1 [YPR140W]

2472. MLCL (2-16:1, 3-16:0, 4-18:1):PC (1-18:1, 2-18:1) acyltransferase, mitochondrial membrane (reversible), EC 2.3.1.23
   cardiolipin (1-18:1, 2-16:1, 3-16:0, 4-18:1) [mitochondrial membrane] + 1-acylglycerophosphocholine (18:1) [mitochondrial membrane] + 0.363687 prot_pool [cytoplasm] -> monolysocardiolipin (2-16:1, 3-16:0, 4-18:1) [mitochondrial membrane] + phosphatidylcholine (1-18:1, 2-18:1) [mitochondrial membrane]
   Genes: TAZ1 [YPR140W]

2473. MLCL (2-18:1, 3-18:0, 4-16:1):PC (1-18:1, 2-18:1) acyltransferase, mitochondrial membrane, EC 2.3.1.23
   monolysocardiolipin (2-18:1, 3-18:0, 4-16:1) [mitochondrial membrane] + phosphatidylcholine (1-18:1, 2-18:1) [mitochondrial membrane] + 0.363687 prot_pool [cytoplasm] -> 1-acylglycerophosphocholine (18:1) [mitochondrial membrane] + cardiolipin (1-18:1, 2-18:1, 3-18:0, 4-16:1) [mitochondrial membrane]
   Genes: TAZ1 [YPR140W]

2474. MLCL (2-18:1, 3-16:0, 4-16:1):PC (1-18:1, 2-16:1) acyltransferase, mitochondrial membrane (reversible), EC 2.3.1.23
   cardiolipin (1-16:1, 2-18:1, 3-16:0, 4-16:1) [mitochondrial membrane] + 1-acylglycerophosphocholine (18:1) [mitochondrial membrane] + 0.363687 prot_pool [cytoplasm] -> monolysocardiolipin (2-18:1, 3-16:0, 4-16:1) [mitochondrial membrane] + phosphatidylcholine (1-18:1, 2-16:1) [mitochondrial membrane]
   Genes: TAZ1 [YPR140W]

2475. MLCL (2-18:1, 3-16:0, 4-16:1):PC (1-16:1, 2-16:1) acyltransferase, mitochondrial membrane, EC 2.3.1.23
   monolysocardiolipin (2-18:1, 3-16:0, 4-16:1) [mitochondrial membrane] + phosphatidylcholine (1-16:1, 2-16:1) [mitochondrial membrane] + 0.363687 prot_pool [cytoplasm] -> cardiolipin (1-16:1, 2-18:1, 3-16:0, 4-16:1) [mitochondrial membrane] + 1-acylglycerophosphocholine (16:1) [mitochondrial membrane]
   Genes: TAZ1 [YPR140W]

2476. MLCL (2-18:1, 3-16:0, 4-16:1):PC (1-16:0, 2-16:1) acyltransferase, mitochondrial membrane (reversible), EC 2.3.1.23
   cardiolipin (1-16:1, 2-18:1, 3-16:0, 4-16:1) [mitochondrial membrane] + 1-acylglycerophosphocholine (16:0) [mitochondrial membrane] + 0.363687 prot_pool [cytoplasm] -> monolysocardiolipin (2-18:1, 3-16:0, 4-16:1) [mitochondrial membrane] + phosphatidylcholine (1-16:0, 2-16:1) [mitochondrial membrane]
   Genes: TAZ1 [YPR140W]

2477. MLCL (2-18:1, 3-16:0, 4-16:1):PC (1-18:0, 2-16:1) acyltransferase, mitochondrial membrane, EC 2.3.1.23
   monolysocardiolipin (2-18:1, 3-16:0, 4-16:1) [mitochondrial membrane] + phosphatidylcholine (1-18:0, 2-16:1) [mitochondrial membrane] + 0.363687 prot_pool [cytoplasm] -> cardiolipin (1-16:1, 2-18:1, 3-16:0, 4-16:1) [mitochondrial membrane] + 1-acylglycerophosphocholine (18:0) [mitochondrial membrane]
   Genes: TAZ1 [YPR140W]

2478. MLCL (2-18:1, 3-16:0, 4-16:1):PC (1-16:1, 2-16:1) acyltransferase, mitochondrial membrane (reversible), EC 2.3.1.23
   cardiolipin (1-16:1, 2-18:1, 3-16:0, 4-16:1) [mitochondrial membrane] + 1-acylglycerophosphocholine (16:1) [mitochondrial membrane] + 0.363687 prot_pool [cytoplasm] -> monolysocardiolipin (2-18:1, 3-16:0, 4-16:1) [mitochondrial membrane] + phosphatidylcholine (1-16:1, 2-16:1) [mitochondrial membrane]
   Genes: TAZ1 [YPR140W]

2479. MLCL (2-18:1, 3-16:0, 4-16:1):PC (1-18:1, 2-16:1) acyltransferase, mitochondrial membrane, EC 2.3.1.23
   monolysocardiolipin (2-18:1, 3-16:0, 4-16:1) [mitochondrial membrane] + phosphatidylcholine (1-18:1, 2-16:1) [mitochondrial membrane] + 0.363687 prot_pool [cytoplasm] -> cardiolipin (1-16:1, 2-18:1, 3-16:0, 4-16:1) [mitochondrial membrane] + 1-acylglycerophosphocholine (18:1) [mitochondrial membrane]
   Genes: TAZ1 [YPR140W]

2480. cardiolipin (1-16:1, 2-18:1, 3-16:0, 4-16:1) [mitochondrial membrane] SLIME rxn
   cardiolipin (1-16:1, 2-18:1, 3-16:0, 4-16:1) [mitochondrial membrane] -> 1.37789 cardiolipin backbone [mitochondrial membrane] + 0.256429 C16:0 chain [cytoplasm] + 0.508826 C16:1 chain [cytoplasm] + 0.282467 C18:1 chain [cytoplasm]

2481. cardiolipin transport
   cardiolipin backbone [mitochondrial membrane] -> cardiolipin backbone [cytoplasm]

2482. MLCL (2-18:1, 3-16:0, 4-16:1):PC (1-18:1, 2-18:1) acyltransferase, mitochondrial membrane (reversible), EC 2.3.1.23
   1-acylglycerophosphocholine (18:1) [mitochondrial membrane] + cardiolipin (1-18:1, 2-18:1, 3-16:0, 4-16:1) [mitochondrial membrane] + 0.363687 prot_pool [cytoplasm] -> monolysocardiolipin (2-18:1, 3-16:0, 4-16:1) [mitochondrial membrane] + phosphatidylcholine (1-18:1, 2-18:1) [mitochondrial membrane]
   Genes: TAZ1 [YPR140W]

2483. MLCL (2-18:1, 3-16:0, 4-16:1):PC (1-16:0, 2-18:1) acyltransferase, mitochondrial membrane, EC 2.3.1.23
   monolysocardiolipin (2-18:1, 3-16:0, 4-16:1) [mitochondrial membrane] + phosphatidylcholine (1-16:0, 2-18:1) [mitochondrial membrane] + 0.363687 prot_pool [cytoplasm] -> 1-acylglycerophosphocholine (16:0) [mitochondrial membrane] + cardiolipin (1-18:1, 2-18:1, 3-16:0, 4-16:1) [mitochondrial membrane]
   Genes: TAZ1 [YPR140W]

2484. MLCL (2-18:1, 3-16:0, 4-16:1):PC (1-16:0, 2-18:1) acyltransferase, mitochondrial membrane (reversible), EC 2.3.1.23
   1-acylglycerophosphocholine (16:0) [mitochondrial membrane] + cardiolipin (1-18:1, 2-18:1, 3-16:0, 4-16:1) [mitochondrial membrane] + 0.363687 prot_pool [cytoplasm] -> monolysocardiolipin (2-18:1, 3-16:0, 4-16:1) [mitochondrial membrane] + phosphatidylcholine (1-16:0, 2-18:1) [mitochondrial membrane]
   Genes: TAZ1 [YPR140W]

2485. MLCL (2-18:1, 3-16:0, 4-16:1):PC (1-16:1, 2-18:1) acyltransferase, mitochondrial membrane, EC 2.3.1.23
   monolysocardiolipin (2-18:1, 3-16:0, 4-16:1) [mitochondrial membrane] + phosphatidylcholine (1-16:1, 2-18:1) [mitochondrial membrane] + 0.363687 prot_pool [cytoplasm] -> 1-acylglycerophosphocholine (16:1) [mitochondrial membrane] + cardiolipin (1-18:1, 2-18:1, 3-16:0, 4-16:1) [mitochondrial membrane]
   Genes: TAZ1 [YPR140W]

2486. MLCL (2-18:1, 3-16:0, 4-16:1):PC (1-16:1, 2-18:1) acyltransferase, mitochondrial membrane (reversible), EC 2.3.1.23
   1-acylglycerophosphocholine (16:1) [mitochondrial membrane] + cardiolipin (1-18:1, 2-18:1, 3-16:0, 4-16:1) [mitochondrial membrane] + 0.363687 prot_pool [cytoplasm] -> monolysocardiolipin (2-18:1, 3-16:0, 4-16:1) [mitochondrial membrane] + phosphatidylcholine (1-16:1, 2-18:1) [mitochondrial membrane]
   Genes: TAZ1 [YPR140W]

2487. MLCL (2-18:1, 3-16:1, 4-16:1):PC (1-16:1, 2-18:1) acyltransferase, mitochondrial membrane, EC 2.3.1.23
   monolysocardiolipin (2-18:1, 3-16:1, 4-16:1) [mitochondrial membrane] + phosphatidylcholine (1-16:1, 2-18:1) [mitochondrial membrane] + 0.363687 prot_pool [cytoplasm] -> 1-acylglycerophosphocholine (16:1) [mitochondrial membrane] + cardiolipin (1-18:1, 2-18:1, 3-16:1, 4-16:1) [mitochondrial membrane]
   Genes: TAZ1 [YPR140W]

2488. MLCL (2-18:1, 3-16:1, 4-16:1):PC (1-16:1, 2-18:1) acyltransferase, mitochondrial membrane (reversible), EC 2.3.1.23
   1-acylglycerophosphocholine (16:1) [mitochondrial membrane] + cardiolipin (1-18:1, 2-18:1, 3-16:1, 4-16:1) [mitochondrial membrane] + 0.363687 prot_pool [cytoplasm] -> monolysocardiolipin (2-18:1, 3-16:1, 4-16:1) [mitochondrial membrane] + phosphatidylcholine (1-16:1, 2-18:1) [mitochondrial membrane]
   Genes: TAZ1 [YPR140W]

2489. MLCL (2-18:1, 3-16:1, 4-16:1):PC (1-16:0, 2-18:1) acyltransferase, mitochondrial membrane, EC 2.3.1.23
   monolysocardiolipin (2-18:1, 3-16:1, 4-16:1) [mitochondrial membrane] + phosphatidylcholine (1-16:0, 2-18:1) [mitochondrial membrane] + 0.363687 prot_pool [cytoplasm] -> 1-acylglycerophosphocholine (16:0) [mitochondrial membrane] + cardiolipin (1-18:1, 2-18:1, 3-16:1, 4-16:1) [mitochondrial membrane]
   Genes: TAZ1 [YPR140W]

2490. MLCL (2-18:1, 3-16:1, 4-16:1):PC (1-16:0, 2-18:1) acyltransferase, mitochondrial membrane (reversible), EC 2.3.1.23
   1-acylglycerophosphocholine (16:0) [mitochondrial membrane] + cardiolipin (1-18:1, 2-18:1, 3-16:1, 4-16:1) [mitochondrial membrane] + 0.363687 prot_pool [cytoplasm] -> monolysocardiolipin (2-18:1, 3-16:1, 4-16:1) [mitochondrial membrane] + phosphatidylcholine (1-16:0, 2-18:1) [mitochondrial membrane]
   Genes: TAZ1 [YPR140W]

2491. MLCL (2-18:1, 3-16:1, 4-16:1):PC (1-18:0, 2-18:1) acyltransferase, mitochondrial membrane, EC 2.3.1.23
   monolysocardiolipin (2-18:1, 3-16:1, 4-16:1) [mitochondrial membrane] + phosphatidylcholine (1-18:0, 2-18:1) [mitochondrial membrane] + 0.363687 prot_pool [cytoplasm] -> 1-acylglycerophosphocholine (18:0) [mitochondrial membrane] + cardiolipin (1-18:1, 2-18:1, 3-16:1, 4-16:1) [mitochondrial membrane]
   Genes: TAZ1 [YPR140W]

2492. MLCL (2-18:1, 3-16:0, 4-16:1):PC (1-18:0, 2-18:1) acyltransferase, mitochondrial membrane (reversible), EC 2.3.1.23
   1-acylglycerophosphocholine (18:0) [mitochondrial membrane] + cardiolipin (1-18:1, 2-18:1, 3-16:0, 4-16:1) [mitochondrial membrane] + 0.363687 prot_pool [cytoplasm] -> monolysocardiolipin (2-18:1, 3-16:0, 4-16:1) [mitochondrial membrane] + phosphatidylcholine (1-18:0, 2-18:1) [mitochondrial membrane]
   Genes: TAZ1 [YPR140W]

2493. MLCL (2-18:1, 3-18:0, 4-16:1):PC (1-18:0, 2-18:1) acyltransferase, mitochondrial membrane, EC 2.3.1.23
   monolysocardiolipin (2-18:1, 3-18:0, 4-16:1) [mitochondrial membrane] + phosphatidylcholine (1-18:0, 2-18:1) [mitochondrial membrane] + 0.363687 prot_pool [cytoplasm] -> 1-acylglycerophosphocholine (18:0) [mitochondrial membrane] + cardiolipin (1-18:1, 2-18:1, 3-18:0, 4-16:1) [mitochondrial membrane]
   Genes: TAZ1 [YPR140W]

2494. MLCL (2-18:1, 3-16:1, 4-16:1):PC (1-18:0, 2-18:1) acyltransferase, mitochondrial membrane (reversible), EC 2.3.1.23
   1-acylglycerophosphocholine (18:0) [mitochondrial membrane] + cardiolipin (1-18:1, 2-18:1, 3-16:1, 4-16:1) [mitochondrial membrane] + 0.363687 prot_pool [cytoplasm] -> monolysocardiolipin (2-18:1, 3-16:1, 4-16:1) [mitochondrial membrane] + phosphatidylcholine (1-18:0, 2-18:1) [mitochondrial membrane]
   Genes: TAZ1 [YPR140W]

2495. MLCL (2-18:1, 3-18:1, 4-16:1):PC (1-18:0, 2-18:1) acyltransferase, mitochondrial membrane, EC 2.3.1.23
   monolysocardiolipin (2-18:1, 3-18:1, 4-16:1) [mitochondrial membrane] + phosphatidylcholine (1-18:0, 2-18:1) [mitochondrial membrane] + 0.363687 prot_pool [cytoplasm] -> 1-acylglycerophosphocholine (18:0) [mitochondrial membrane] + cardiolipin (1-18:1, 2-18:1, 3-18:1, 4-16:1) [mitochondrial membrane]
   Genes: TAZ1 [YPR140W]

2496. MLCL (2-18:1, 3-18:0, 4-16:1):PC (1-18:0, 2-16:1) acyltransferase, mitochondrial membrane (reversible), EC 2.3.1.23
   cardiolipin (1-16:1, 2-18:1, 3-18:0, 4-16:1) [mitochondrial membrane] + 1-acylglycerophosphocholine (18:0) [mitochondrial membrane] + 0.363687 prot_pool [cytoplasm] -> monolysocardiolipin (2-18:1, 3-18:0, 4-16:1) [mitochondrial membrane] + phosphatidylcholine (1-18:0, 2-16:1) [mitochondrial membrane]
   Genes: TAZ1 [YPR140W]

2497. MLCL (2-18:1, 3-18:0, 4-16:1):PC (1-16:0, 2-16:1) acyltransferase, mitochondrial membrane, EC 2.3.1.23
   monolysocardiolipin (2-18:1, 3-18:0, 4-16:1) [mitochondrial membrane] + phosphatidylcholine (1-16:0, 2-16:1) [mitochondrial membrane] + 0.363687 prot_pool [cytoplasm] -> cardiolipin (1-16:1, 2-18:1, 3-18:0, 4-16:1) [mitochondrial membrane] + 1-acylglycerophosphocholine (16:0) [mitochondrial membrane]
   Genes: TAZ1 [YPR140W]

2498. CL (1-16:1, 2-18:1, 3-18:0, 4-16:1) phospholipase (3-position), mitochondrial membrane, EC 3.5.1.-
   H2O [mitochondrial membrane] + cardiolipin (1-16:1, 2-18:1, 3-18:0, 4-16:1) [mitochondrial membrane] + 0.0897947 prot_pool [cytoplasm] -> H+ [mitochondrial membrane] + stearate [mitochondrial membrane] + monolysocardiolipin (1-16:1, 2-18:1, 4-16:1) [mitochondrial membrane]
   Genes: CLD1 [YGR110W]

2499. MLCL (2-18:1, 3-18:0, 4-16:1):PC (1-16:0, 2-16:1) acyltransferase, mitochondrial membrane (reversible), EC 2.3.1.23
   cardiolipin (1-16:1, 2-18:1, 3-18:0, 4-16:1) [mitochondrial membrane] + 1-acylglycerophosphocholine (16:0) [mitochondrial membrane] + 0.363687 prot_pool [cytoplasm] -> monolysocardiolipin (2-18:1, 3-18:0, 4-16:1) [mitochondrial membrane] + phosphatidylcholine (1-16:0, 2-16:1) [mitochondrial membrane]
   Genes: TAZ1 [YPR140W]

2500. MLCL (2-18:1, 3-18:0, 4-16:1):PC (1-16:1, 2-16:1) acyltransferase, mitochondrial membrane, EC 2.3.1.23
   monolysocardiolipin (2-18:1, 3-18:0, 4-16:1) [mitochondrial membrane] + phosphatidylcholine (1-16:1, 2-16:1) [mitochondrial membrane] + 0.363687 prot_pool [cytoplasm] -> cardiolipin (1-16:1, 2-18:1, 3-18:0, 4-16:1) [mitochondrial membrane] + 1-acylglycerophosphocholine (16:1) [mitochondrial membrane]
   Genes: TAZ1 [YPR140W]

2501. MLCL (2-18:1, 3-18:0, 4-16:1):PC (1-16:1, 2-16:1) acyltransferase, mitochondrial membrane (reversible), EC 2.3.1.23
   cardiolipin (1-16:1, 2-18:1, 3-18:0, 4-16:1) [mitochondrial membrane] + 1-acylglycerophosphocholine (16:1) [mitochondrial membrane] + 0.363687 prot_pool [cytoplasm] -> monolysocardiolipin (2-18:1, 3-18:0, 4-16:1) [mitochondrial membrane] + phosphatidylcholine (1-16:1, 2-16:1) [mitochondrial membrane]
   Genes: TAZ1 [YPR140W]

2502. MLCL (2-18:1, 3-18:0, 4-16:1):PC (1-18:0, 2-16:1) acyltransferase, mitochondrial membrane, EC 2.3.1.23
   monolysocardiolipin (2-18:1, 3-18:0, 4-16:1) [mitochondrial membrane] + phosphatidylcholine (1-18:0, 2-16:1) [mitochondrial membrane] + 0.363687 prot_pool [cytoplasm] -> cardiolipin (1-16:1, 2-18:1, 3-18:0, 4-16:1) [mitochondrial membrane] + 1-acylglycerophosphocholine (18:0) [mitochondrial membrane]
   Genes: TAZ1 [YPR140W]

2503. MLCL (2-18:1, 3-18:0, 4-16:1):PC (1-18:1, 2-16:1) acyltransferase, mitochondrial membrane (reversible), EC 2.3.1.23
   cardiolipin (1-16:1, 2-18:1, 3-18:0, 4-16:1) [mitochondrial membrane] + 1-acylglycerophosphocholine (18:1) [mitochondrial membrane] + 0.363687 prot_pool [cytoplasm] -> monolysocardiolipin (2-18:1, 3-18:0, 4-16:1) [mitochondrial membrane] + phosphatidylcholine (1-18:1, 2-16:1) [mitochondrial membrane]
   Genes: TAZ1 [YPR140W]

2504. MLCL (2-18:1, 3-18:0, 4-16:1):PC (1-18:1, 2-16:1) acyltransferase, mitochondrial membrane, EC 2.3.1.23
   monolysocardiolipin (2-18:1, 3-18:0, 4-16:1) [mitochondrial membrane] + phosphatidylcholine (1-18:1, 2-16:1) [mitochondrial membrane] + 0.363687 prot_pool [cytoplasm] -> cardiolipin (1-16:1, 2-18:1, 3-18:0, 4-16:1) [mitochondrial membrane] + 1-acylglycerophosphocholine (18:1) [mitochondrial membrane]
   Genes: TAZ1 [YPR140W]

2505. cardiolipin (1-16:1, 2-18:1, 3-18:0, 4-16:1) [mitochondrial membrane] SLIME rxn
   cardiolipin (1-16:1, 2-18:1, 3-18:0, 4-16:1) [mitochondrial membrane] -> 1.40594 cardiolipin backbone [mitochondrial membrane] + 0.508826 C16:1 chain [cytoplasm] + 0.284483 C18:0 chain [cytoplasm] + 0.282467 C18:1 chain [cytoplasm]

2506. MLCL (2-18:1, 3-16:1, 4-16:1):PC (1-18:1, 2-18:1) acyltransferase, mitochondrial membrane (reversible), EC 2.3.1.23
   1-acylglycerophosphocholine (18:1) [mitochondrial membrane] + cardiolipin (1-18:1, 2-18:1, 3-16:1, 4-16:1) [mitochondrial membrane] + 0.363687 prot_pool [cytoplasm] -> monolysocardiolipin (2-18:1, 3-16:1, 4-16:1) [mitochondrial membrane] + phosphatidylcholine (1-18:1, 2-18:1) [mitochondrial membrane]
   Genes: TAZ1 [YPR140W]

2507. MLCL (2-18:1, 3-18:1, 4-16:1):PC (1-18:1, 2-18:1) acyltransferase, mitochondrial membrane, EC 2.3.1.23
   monolysocardiolipin (2-18:1, 3-18:1, 4-16:1) [mitochondrial membrane] + phosphatidylcholine (1-18:1, 2-18:1) [mitochondrial membrane] + 0.363687 prot_pool [cytoplasm] -> 1-acylglycerophosphocholine (18:1) [mitochondrial membrane] + cardiolipin (1-18:1, 2-18:1, 3-18:1, 4-16:1) [mitochondrial membrane]
   Genes: TAZ1 [YPR140W]

2508. MLCL (2-18:1, 3-18:0, 4-16:1):PC (1-18:1, 2-18:1) acyltransferase, mitochondrial membrane (reversible), EC 2.3.1.23
   1-acylglycerophosphocholine (18:1) [mitochondrial membrane] + cardiolipin (1-18:1, 2-18:1, 3-18:0, 4-16:1) [mitochondrial membrane] + 0.363687 prot_pool [cytoplasm] -> monolysocardiolipin (2-18:1, 3-18:0, 4-16:1) [mitochondrial membrane] + phosphatidylcholine (1-18:1, 2-18:1) [mitochondrial membrane]
   Genes: TAZ1 [YPR140W]

2509. MLCL (2-18:1, 3-18:0, 4-16:1):PC (1-16:0, 2-18:1) acyltransferase, mitochondrial membrane, EC 2.3.1.23
   monolysocardiolipin (2-18:1, 3-18:0, 4-16:1) [mitochondrial membrane] + phosphatidylcholine (1-16:0, 2-18:1) [mitochondrial membrane] + 0.363687 prot_pool [cytoplasm] -> 1-acylglycerophosphocholine (16:0) [mitochondrial membrane] + cardiolipin (1-18:1, 2-18:1, 3-18:0, 4-16:1) [mitochondrial membrane]
   Genes: TAZ1 [YPR140W]

2510. MLCL (2-18:1, 3-18:0, 4-16:1):PC (1-16:0, 2-18:1) acyltransferase, mitochondrial membrane (reversible), EC 2.3.1.23
   1-acylglycerophosphocholine (16:0) [mitochondrial membrane] + cardiolipin (1-18:1, 2-18:1, 3-18:0, 4-16:1) [mitochondrial membrane] + 0.363687 prot_pool [cytoplasm] -> monolysocardiolipin (2-18:1, 3-18:0, 4-16:1) [mitochondrial membrane] + phosphatidylcholine (1-16:0, 2-18:1) [mitochondrial membrane]
   Genes: TAZ1 [YPR140W]

2511. MLCL (2-18:1, 3-18:0, 4-16:1):PC (1-16:1, 2-18:1) acyltransferase, mitochondrial membrane, EC 2.3.1.23
   monolysocardiolipin (2-18:1, 3-18:0, 4-16:1) [mitochondrial membrane] + phosphatidylcholine (1-16:1, 2-18:1) [mitochondrial membrane] + 0.363687 prot_pool [cytoplasm] -> 1-acylglycerophosphocholine (16:1) [mitochondrial membrane] + cardiolipin (1-18:1, 2-18:1, 3-18:0, 4-16:1) [mitochondrial membrane]
   Genes: TAZ1 [YPR140W]

2512. MLCL (2-18:1, 3-18:0, 4-16:1):PC (1-16:1, 2-18:1) acyltransferase, mitochondrial membrane (reversible), EC 2.3.1.23
   1-acylglycerophosphocholine (16:1) [mitochondrial membrane] + cardiolipin (1-18:1, 2-18:1, 3-18:0, 4-16:1) [mitochondrial membrane] + 0.363687 prot_pool [cytoplasm] -> monolysocardiolipin (2-18:1, 3-18:0, 4-16:1) [mitochondrial membrane] + phosphatidylcholine (1-16:1, 2-18:1) [mitochondrial membrane]
   Genes: TAZ1 [YPR140W]

2513. MLCL (2-18:1, 3-18:1, 4-16:1):PC (1-16:1, 2-18:1) acyltransferase, mitochondrial membrane, EC 2.3.1.23
   monolysocardiolipin (2-18:1, 3-18:1, 4-16:1) [mitochondrial membrane] + phosphatidylcholine (1-16:1, 2-18:1) [mitochondrial membrane] + 0.363687 prot_pool [cytoplasm] -> 1-acylglycerophosphocholine (16:1) [mitochondrial membrane] + cardiolipin (1-18:1, 2-18:1, 3-18:1, 4-16:1) [mitochondrial membrane]
   Genes: TAZ1 [YPR140W]

2514. MLCL (2-18:1, 3-18:1, 4-16:1):PC (1-16:1, 2-18:1) acyltransferase, mitochondrial membrane (reversible), EC 2.3.1.23
   1-acylglycerophosphocholine (16:1) [mitochondrial membrane] + cardiolipin (1-18:1, 2-18:1, 3-18:1, 4-16:1) [mitochondrial membrane] + 0.363687 prot_pool [cytoplasm] -> monolysocardiolipin (2-18:1, 3-18:1, 4-16:1) [mitochondrial membrane] + phosphatidylcholine (1-16:1, 2-18:1) [mitochondrial membrane]
   Genes: TAZ1 [YPR140W]

2515. MLCL (2-18:1, 3-18:1, 4-16:1):PC (1-16:0, 2-18:1) acyltransferase, mitochondrial membrane, EC 2.3.1.23
   monolysocardiolipin (2-18:1, 3-18:1, 4-16:1) [mitochondrial membrane] + phosphatidylcholine (1-16:0, 2-18:1) [mitochondrial membrane] + 0.363687 prot_pool [cytoplasm] -> 1-acylglycerophosphocholine (16:0) [mitochondrial membrane] + cardiolipin (1-18:1, 2-18:1, 3-18:1, 4-16:1) [mitochondrial membrane]
   Genes: TAZ1 [YPR140W]

2516. MLCL (2-18:1, 3-18:1, 4-16:1):PC (1-16:0, 2-18:1) acyltransferase, mitochondrial membrane (reversible), EC 2.3.1.23
   1-acylglycerophosphocholine (16:0) [mitochondrial membrane] + cardiolipin (1-18:1, 2-18:1, 3-18:1, 4-16:1) [mitochondrial membrane] + 0.363687 prot_pool [cytoplasm] -> monolysocardiolipin (2-18:1, 3-18:1, 4-16:1) [mitochondrial membrane] + phosphatidylcholine (1-16:0, 2-18:1) [mitochondrial membrane]
   Genes: TAZ1 [YPR140W]

2517. MLCL (2-18:1, 3-16:0, 4-18:1):PC (1-16:0, 2-18:1) acyltransferase, mitochondrial membrane, EC 2.3.1.23
   monolysocardiolipin (2-18:1, 3-16:0, 4-18:1) [mitochondrial membrane] + phosphatidylcholine (1-16:0, 2-18:1) [mitochondrial membrane] + 0.363687 prot_pool [cytoplasm] -> 1-acylglycerophosphocholine (16:0) [mitochondrial membrane] + cardiolipin (1-18:1, 2-18:1, 3-16:0, 4-18:1) [mitochondrial membrane]
   Genes: TAZ1 [YPR140W]

2518. MLCL (2-18:1, 3-16:0, 4-18:1):PC (1-16:0, 2-16:1) acyltransferase, mitochondrial membrane (reversible), EC 2.3.1.23
   cardiolipin (1-16:1, 2-18:1, 3-16:0, 4-18:1) [mitochondrial membrane] + 1-acylglycerophosphocholine (16:0) [mitochondrial membrane] + 0.363687 prot_pool [cytoplasm] -> monolysocardiolipin (2-18:1, 3-16:0, 4-18:1) [mitochondrial membrane] + phosphatidylcholine (1-16:0, 2-16:1) [mitochondrial membrane]
   Genes: TAZ1 [YPR140W]

2519. MLCL (2-18:1, 3-16:0, 4-18:1):PC (1-16:0, 2-16:1) acyltransferase, mitochondrial membrane, EC 2.3.1.23
   monolysocardiolipin (2-18:1, 3-16:0, 4-18:1) [mitochondrial membrane] + phosphatidylcholine (1-16:0, 2-16:1) [mitochondrial membrane] + 0.363687 prot_pool [cytoplasm] -> cardiolipin (1-16:1, 2-18:1, 3-16:0, 4-18:1) [mitochondrial membrane] + 1-acylglycerophosphocholine (16:0) [mitochondrial membrane]
   Genes: TAZ1 [YPR140W]

2520. CL (1-16:1, 2-18:1, 3-16:0, 4-18:1) phospholipase (3-position), mitochondrial membrane, EC 3.5.1.-
   H2O [mitochondrial membrane] + cardiolipin (1-16:1, 2-18:1, 3-16:0, 4-18:1) [mitochondrial membrane] + 0.0897947 prot_pool [cytoplasm] -> H+ [mitochondrial membrane] + palmitate [mitochondrial membrane] + monolysocardiolipin (1-16:1, 2-18:1, 4-18:1) [mitochondrial membrane]
   Genes: CLD1 [YGR110W]

2521. MLCL (1-16:1, 2-18:1, 4-18:1):PC (1-16:0, 2-16:1) acyltransferase, mitochondrial membrane, EC 2.3.1.23
   monolysocardiolipin (1-16:1, 2-18:1, 4-18:1) [mitochondrial membrane] + phosphatidylcholine (1-16:0, 2-16:1) [mitochondrial membrane] + 0.363687 prot_pool [cytoplasm] -> cardiolipin (1-16:1, 2-18:1, 3-16:1, 4-18:1) [mitochondrial membrane] + 1-acylglycerophosphocholine (16:0) [mitochondrial membrane]
   Genes: TAZ1 [YPR140W]

2522. MLCL (2-18:1, 3-16:1, 4-18:1):PC (1-16:0, 2-16:1) acyltransferase, mitochondrial membrane (reversible), EC 2.3.1.23
   cardiolipin (1-16:1, 2-18:1, 3-16:1, 4-18:1) [mitochondrial membrane] + 1-acylglycerophosphocholine (16:0) [mitochondrial membrane] + 0.363687 prot_pool [cytoplasm] -> monolysocardiolipin (2-18:1, 3-16:1, 4-18:1) [mitochondrial membrane] + phosphatidylcholine (1-16:0, 2-16:1) [mitochondrial membrane]
   Genes: TAZ1 [YPR140W]

2523. MLCL (2-18:1, 3-16:1, 4-18:1):PC (1-16:0, 2-16:1) acyltransferase, mitochondrial membrane, EC 2.3.1.23
   monolysocardiolipin (2-18:1, 3-16:1, 4-18:1) [mitochondrial membrane] + phosphatidylcholine (1-16:0, 2-16:1) [mitochondrial membrane] + 0.363687 prot_pool [cytoplasm] -> cardiolipin (1-16:1, 2-18:1, 3-16:1, 4-18:1) [mitochondrial membrane] + 1-acylglycerophosphocholine (16:0) [mitochondrial membrane]
   Genes: TAZ1 [YPR140W]

2524. MLCL (2-18:1, 3-16:1, 4-18:1):PC (1-16:1, 2-16:1) acyltransferase, mitochondrial membrane (reversible), EC 2.3.1.23
   cardiolipin (1-16:1, 2-18:1, 3-16:1, 4-18:1) [mitochondrial membrane] + 1-acylglycerophosphocholine (16:1) [mitochondrial membrane] + 0.363687 prot_pool [cytoplasm] -> monolysocardiolipin (2-18:1, 3-16:1, 4-18:1) [mitochondrial membrane] + phosphatidylcholine (1-16:1, 2-16:1) [mitochondrial membrane]
   Genes: TAZ1 [YPR140W]

2525. MLCL (2-18:1, 3-16:1, 4-18:1):PC (1-16:1, 2-16:1) acyltransferase, mitochondrial membrane, EC 2.3.1.23
   monolysocardiolipin (2-18:1, 3-16:1, 4-18:1) [mitochondrial membrane] + phosphatidylcholine (1-16:1, 2-16:1) [mitochondrial membrane] + 0.363687 prot_pool [cytoplasm] -> cardiolipin (1-16:1, 2-18:1, 3-16:1, 4-18:1) [mitochondrial membrane] + 1-acylglycerophosphocholine (16:1) [mitochondrial membrane]
   Genes: TAZ1 [YPR140W]

2526. MLCL (2-18:1, 3-16:1, 4-18:1):PC (1-18:0, 2-16:1) acyltransferase, mitochondrial membrane (reversible), EC 2.3.1.23
   cardiolipin (1-16:1, 2-18:1, 3-16:1, 4-18:1) [mitochondrial membrane] + 1-acylglycerophosphocholine (18:0) [mitochondrial membrane] + 0.363687 prot_pool [cytoplasm] -> monolysocardiolipin (2-18:1, 3-16:1, 4-18:1) [mitochondrial membrane] + phosphatidylcholine (1-18:0, 2-16:1) [mitochondrial membrane]
   Genes: TAZ1 [YPR140W]

2527. MLCL (2-18:1, 3-16:1, 4-18:1):PC (1-18:0, 2-16:1) acyltransferase, mitochondrial membrane, EC 2.3.1.23
   monolysocardiolipin (2-18:1, 3-16:1, 4-18:1) [mitochondrial membrane] + phosphatidylcholine (1-18:0, 2-16:1) [mitochondrial membrane] + 0.363687 prot_pool [cytoplasm] -> cardiolipin (1-16:1, 2-18:1, 3-16:1, 4-18:1) [mitochondrial membrane] + 1-acylglycerophosphocholine (18:0) [mitochondrial membrane]
   Genes: TAZ1 [YPR140W]

2528. MLCL (2-18:1, 3-16:1, 4-18:1):PC (1-18:1, 2-16:1) acyltransferase, mitochondrial membrane (reversible), EC 2.3.1.23
   cardiolipin (1-16:1, 2-18:1, 3-16:1, 4-18:1) [mitochondrial membrane] + 1-acylglycerophosphocholine (18:1) [mitochondrial membrane] + 0.363687 prot_pool [cytoplasm] -> monolysocardiolipin (2-18:1, 3-16:1, 4-18:1) [mitochondrial membrane] + phosphatidylcholine (1-18:1, 2-16:1) [mitochondrial membrane]
   Genes: TAZ1 [YPR140W]

2529. MLCL (2-18:1, 3-16:1, 4-18:1):PC (1-18:1, 2-16:1) acyltransferase, mitochondrial membrane, EC 2.3.1.23
   monolysocardiolipin (2-18:1, 3-16:1, 4-18:1) [mitochondrial membrane] + phosphatidylcholine (1-18:1, 2-16:1) [mitochondrial membrane] + 0.363687 prot_pool [cytoplasm] -> cardiolipin (1-16:1, 2-18:1, 3-16:1, 4-18:1) [mitochondrial membrane] + 1-acylglycerophosphocholine (18:1) [mitochondrial membrane]
   Genes: TAZ1 [YPR140W]

2530. MLCL (1-16:1, 2-18:1, 4-18:1):PC (1-16:0, 2-16:1) acyltransferase, mitochondrial membrane (reversible), EC 2.3.1.23
   cardiolipin (1-16:1, 2-18:1, 3-16:1, 4-18:1) [mitochondrial membrane] + 1-acylglycerophosphocholine (16:0) [mitochondrial membrane] + 0.363687 prot_pool [cytoplasm] -> monolysocardiolipin (1-16:1, 2-18:1, 4-18:1) [mitochondrial membrane] + phosphatidylcholine (1-16:0, 2-16:1) [mitochondrial membrane]
   Genes: TAZ1 [YPR140W]

2531. MLCL (1-16:1, 2-18:1, 4-18:1):PC (1-16:1, 2-16:1) acyltransferase, mitochondrial membrane, EC 2.3.1.23
   monolysocardiolipin (1-16:1, 2-18:1, 4-18:1) [mitochondrial membrane] + phosphatidylcholine (1-16:1, 2-16:1) [mitochondrial membrane] + 0.363687 prot_pool [cytoplasm] -> cardiolipin (1-16:1, 2-18:1, 3-16:1, 4-18:1) [mitochondrial membrane] + 1-acylglycerophosphocholine (16:1) [mitochondrial membrane]
   Genes: TAZ1 [YPR140W]

2532. MLCL (1-16:1, 2-18:1, 4-18:1):PC (1-16:1, 2-16:1) acyltransferase, mitochondrial membrane (reversible), EC 2.3.1.23
   cardiolipin (1-16:1, 2-18:1, 3-16:1, 4-18:1) [mitochondrial membrane] + 1-acylglycerophosphocholine (16:1) [mitochondrial membrane] + 0.363687 prot_pool [cytoplasm] -> monolysocardiolipin (1-16:1, 2-18:1, 4-18:1) [mitochondrial membrane] + phosphatidylcholine (1-16:1, 2-16:1) [mitochondrial membrane]
   Genes: TAZ1 [YPR140W]

2533. MLCL (1-16:1, 2-18:1, 4-18:1):PC (1-18:0, 2-16:1) acyltransferase, mitochondrial membrane, EC 2.3.1.23
   monolysocardiolipin (1-16:1, 2-18:1, 4-18:1) [mitochondrial membrane] + phosphatidylcholine (1-18:0, 2-16:1) [mitochondrial membrane] + 0.363687 prot_pool [cytoplasm] -> cardiolipin (1-16:1, 2-18:1, 3-16:1, 4-18:1) [mitochondrial membrane] + 1-acylglycerophosphocholine (18:0) [mitochondrial membrane]
   Genes: TAZ1 [YPR140W]

2534. MLCL (1-16:1, 2-18:1, 4-18:1):PC (1-18:0, 2-16:1) acyltransferase, mitochondrial membrane (reversible), EC 2.3.1.23
   cardiolipin (1-16:1, 2-18:1, 3-16:1, 4-18:1) [mitochondrial membrane] + 1-acylglycerophosphocholine (18:0) [mitochondrial membrane] + 0.363687 prot_pool [cytoplasm] -> monolysocardiolipin (1-16:1, 2-18:1, 4-18:1) [mitochondrial membrane] + phosphatidylcholine (1-18:0, 2-16:1) [mitochondrial membrane]
   Genes: TAZ1 [YPR140W]

2535. MLCL (1-16:1, 2-18:1, 4-18:1):PC (1-18:1, 2-16:1) acyltransferase, mitochondrial membrane, EC 2.3.1.23
   monolysocardiolipin (1-16:1, 2-18:1, 4-18:1) [mitochondrial membrane] + phosphatidylcholine (1-18:1, 2-16:1) [mitochondrial membrane] + 0.363687 prot_pool [cytoplasm] -> cardiolipin (1-16:1, 2-18:1, 3-16:1, 4-18:1) [mitochondrial membrane] + 1-acylglycerophosphocholine (18:1) [mitochondrial membrane]
   Genes: TAZ1 [YPR140W]

2536. MLCL (1-16:1, 2-18:1, 4-18:1):PC (1-18:1, 2-16:1) acyltransferase, mitochondrial membrane (reversible), EC 2.3.1.23
   cardiolipin (1-16:1, 2-18:1, 3-16:1, 4-18:1) [mitochondrial membrane] + 1-acylglycerophosphocholine (18:1) [mitochondrial membrane] + 0.363687 prot_pool [cytoplasm] -> monolysocardiolipin (1-16:1, 2-18:1, 4-18:1) [mitochondrial membrane] + phosphatidylcholine (1-18:1, 2-16:1) [mitochondrial membrane]
   Genes: TAZ1 [YPR140W]

2537. MLCL (1-16:1, 2-18:1, 4-18:1):PC (1-16:0, 2-18:1) acyltransferase, mitochondrial membrane, EC 2.3.1.23
   monolysocardiolipin (1-16:1, 2-18:1, 4-18:1) [mitochondrial membrane] + phosphatidylcholine (1-16:0, 2-18:1) [mitochondrial membrane] + 0.363687 prot_pool [cytoplasm] -> 1-acylglycerophosphocholine (16:0) [mitochondrial membrane] + cardiolipin (1-16:1, 2-18:1, 3-18:1, 4-18:1) [mitochondrial membrane]
   Genes: TAZ1 [YPR140W]

2538. MLCL (2-18:1, 3-16:0, 4-18:1):PC (1-16:0, 2-18:1) acyltransferase, mitochondrial membrane (reversible), EC 2.3.1.23
   1-acylglycerophosphocholine (16:0) [mitochondrial membrane] + cardiolipin (1-18:1, 2-18:1, 3-16:0, 4-18:1) [mitochondrial membrane] + 0.363687 prot_pool [cytoplasm] -> monolysocardiolipin (2-18:1, 3-16:0, 4-18:1) [mitochondrial membrane] + phosphatidylcholine (1-16:0, 2-18:1) [mitochondrial membrane]
   Genes: TAZ1 [YPR140W]